One subsystem of LPL_AU1 (Devlin-Moyer/macaw), a genome-scale metabolic model of Lactiplantibacillus plantarum WCFS1: 15 reactions and 24 genes.

1. Arbutin 6-phosphate glucohydrolase, EC 3.2.1.86
   Arbutin 6-phosphate + H2O → Hydroquinone + D-Glucose 6-phosphate  (cytosol)
   Genes: (lp_2778) or (lp_0440) or (lp_2777)

2. Glucose-6-phosphate isomerase, EC 5.3.1.9
   D-Glucose 6-phosphate ⇌ D-Fructose 6-phosphate  (cytosol)
   Genes: lp_2502

3. Phosphofructokinase, EC 2.7.1.11
   ATP C10H12N5O13P3 + D-Fructose 6-phosphate → ADP C10H12N5O10P2 + D-Fructose 1,6-bisphosphate + H+  (cytosol)
   Genes: lp_1898

4. Fructose-bisphosphate aldolase, EC 4.1.2.13
   D-Fructose 1,6-bisphosphate ⇌ Dihydroxyacetone phosphate + Glyceraldehyde 3-phosphate  (cytosol)
   Genes: lp_0330

5. Triose-phosphate isomerase, EC 5.3.1.1
   Dihydroxyacetone phosphate ⇌ Glyceraldehyde 3-phosphate  (cytosol)
   Genes: lp_0791

6. Glyceraldehyde-3-phosphate dehydrogenase, EC 1.2.1.12, 1.2.1.59
   Glyceraldehyde 3-phosphate + Phosphate + Nicotinamide adenine dinucleotide ⇌ Nicotinamide adenine dinucleotide - reduced + 3-Phospho-D-glyceroyl phosphate + H+  (cytosol)
   Genes: lp_0789

7. Phosphoglycerate kinase, EC 2.7.2.3
   3-Phospho-D-glycerate + ATP C10H12N5O13P3 ⇌ ADP C10H12N5O10P2 + 3-Phospho-D-glyceroyl phosphate  (cytosol)
   Genes: lp_0790

8. Glucose 6 phosphate isomerase, EC 5.1.3.15, 5.3.1.9
   D-Glucose 6-phosphate ⇌ Beta D glucose 6 phosphate C6H11O9P  (cytosol)
   Genes: lp_2502

9. Alcohol dehydrogenase (ethanol), EC 1.1.1.1, 1.1.1.71
   Ethanol + Nicotinamide adenine dinucleotide ⇌ H+ + Acetaldehyde + Nicotinamide adenine dinucleotide - reduced  (cytosol)
   Genes: (lp_2873) or (lp_3662)

10. Phosphoglycerate mutase, EC 5.4.2.1, 5.4.2.11, 5.4.2.12
   D-Glycerate 2-phosphate ⇌ 3-Phospho-D-glycerate  (cytosol)
   Genes: (lp_2170) or (lp_3170) or (lp_2868) or (lp_0901) or (lp_0900)

11. L-lactate dehydrogenase, EC 1.1.1.27
   Nicotinamide adenine dinucleotide + L-Lactate ⇌ H+ + Nicotinamide adenine dinucleotide - reduced + Pyruvate  (cytosol)
   Genes: lp_0537

12. Pyruvate dehydrogenase, EC 1.2.1, 1.2.1.51, 1.2.4.1
   Nicotinamide adenine dinucleotide + Pyruvate + Coenzyme A → CO2 + Nicotinamide adenine dinucleotide - reduced + Acetyl-CoA  (cytosol)
   Genes: lp_2151 and lp_2154 and lp_2152 and lp_2153

13. Hexokinase (D-glucose:ATP), EC 2.7.1.1, 2.7.1.2
   ATP C10H12N5O13P3 + D-Glucose → H+ + ADP C10H12N5O10P2 + D-Glucose 6-phosphate  (cytosol)
   Genes: lp_1573

14. Enolase, EC 4.2.1.11
   D-Glycerate 2-phosphate ⇌ H2O + Phosphoenolpyruvate  (cytosol)
   Genes: lp_0792

15. Pyruvate kinase, EC 2.7.1.40
   ADP C10H12N5O10P2 + Phosphoenolpyruvate + H+ → Pyruvate + ATP C10H12N5O13P3  (cytosol)
   Genes: lp_1897

Subsystem: map00010